BPE_RA8 (Devlin-Moyer/macaw): UMP biosynthesis II
Organism: an organism or community that the file does not name
4 reactions and 7 genes.

reaction | equation | compartment | EC | gene rule | PMID
CARBPSYN-RXN: carbamoyl phosphate synthase;carbamoyl-phosphate synthetase;glutamine-dependent carbamoyl-phosphate synthase;carbamoyl-phosphate synthase (glutamine-hydrolysing);carbamoyl phosphate synthetase | 2 ATP + L-glutamine + hydrogencarbonate + H2O => 2 ADP + carbamoyl phosphate + L-glutamate + 2 H+ + phosphate | system | 6.3.5.5 | BP1452 or BP1453 | -
ASPCARBTRANS-RXN: aspartate carbamoyltransferase;aspartate transcarbamylase | carbamoyl phosphate + L-aspartate <=> N-carbamoyl-L-aspartate + H+ + phosphate | system | 2.1.3.2 | BP0321 or BP2562 | -
DIHYDROOROT-RXN: dihydrooratase;dihydroorotase | (S)-dihydroorotate + H2O <=> N-carbamoyl-L-aspartate + H+ | system | 3.5.2.3 | BP0322 or BP3035 | -
OROPRIBTRANS-RXN: orotate phosphoribosyltransferase | orotidine 5'-phosphate + diphosphate <=> orotate + 5-phospho-alpha-D-ribose 1-diphosphate | system | 2.4.2.10 | BP0370 | -

Genes: BP1452, BP1453, BP0321, BP2562, BP0322, BP3035, BP0370